One subsystem of AGORA2 Cutibacterium acnes HL110PA4, a genome-scale metabolic model of Cutibacterium acnes HL110PA4, version 2.01: 5 reactions and 17 genes.

1. Propanoate:CoA ligase (AMP-forming) irreversible
   ATP + H+ + Propionate => Propinol adenylate + Diphosphate  (cytosol)
   Genes: HMPREF9578_RS07190

2. Propinol Adenylate:Coa Ligase (AMP-Forming) Ec:6.2.1.17 Ec:6.2.1.1
   Propinol adenylate + CoA <=> AMP + H+ + Propanoyl-CoA  (cytosol)
   Genes: HMPREF9578_RS07190

3. ATP:(R)-Glycerate 3-Phosphotransferase Ec:2.7.1.31
   ATP + D-glycerate => 3-Phospho-D-glycerate + ADP + H+  (cytosol)
   Genes: HMPREF9578_RS05980 or WP_074025714.1 or HMPREF9578_RS12140 or HMPREF9578_RS04720 or HMPREF9578_RS09915 or HMPREF9578_RS12970 or HMPREF9578_RS0111365 or HMPREF9578_RS00430 or HMPREF9578_RS0111790 or HMPREF9578_RS05495 or HMPREF9578_RS12320 or HMPREF9578_RS12210 or HMPREF9578_RS08070 or HMPREF9578_RS04535 or HMPREF9578_RS03670

4. Isocitrate:NADP+ Oxidoreductase (Decarboxylating) Ec:1.1.1.42
   Isocitrate + NADP+ <=> oxalatosuccinate(3-) + H+ + NADPH  (cytosol)
   Genes: HMPREF9578_RS01190

5. Oxalosuccinate:NADP+ Oxidoreductase (Decarboxylating) Ec:1.1.1.42
   oxalatosuccinate(3-) + H+ => 2-Oxoglutarate + CO2  (cytosol)
   Genes: HMPREF9578_RS01190

Subsystem: Unassigned